MetaCyc:methylerythritol phosphate pathway I in an organism or community that the file does not name
Subsystem of Model Exported from COBRA Toolbox (emilpaulitz/PCM), a genome-scale metabolic model of an organism or community that the file does not name. It holds 12 reactions and 8 genes.

reaction | equation | compartment | EC | gene rule | PMID
CDPMEK_h: CDP-ME_kinase | Adenosine 5-triphosphate + 4-Cytidine_5-diphospho-2-C-methyl-D-erythritol + 0.487235 prot_G00624 → Adenosine 5-diphosphate + H+, proton + 2-Phospho-4-cytidine_5-diphospho-2-C-methyl-D-erythritol | chloroplast | 2.7.1.148 | ATSah_0_2G27460 | -
DXPRI_h_REV: 1-deoxy-D-xylulose-5-phosphate_isomeroreductase (reversible) | NADPH + H+, proton + 1-Deoxy-D-xylulose_5-phosphate + 2.72885 prot_G01423 → NADP+ + 2-C-Methyl-D-erythritol_4-phosphate | chloroplast | 1.1.1.267 | ATSah_0_5G60930 | -
DXPRI_h: 1-deoxy-D-xylulose-5-phosphate_isomeroreductase | NADP+ + 2-C-Methyl-D-erythritol_4-phosphate + 2.72885 prot_G01423 → NADPH + H+, proton + 1-Deoxy-D-xylulose_5-phosphate | chloroplast | 1.1.1.267 | ATSah_0_5G60930 | -
DXS_h_EXP_1: 1-deoxy-D-xylulose-5-phosphate_synthase | Pyruvate + H+, proton + Glyceraldehyde 3-phosphate + 31.6127 prot_G00721 → 1-Deoxy-D-xylulose_5-phosphate + CO2, carbon dioxide | chloroplast | 2.2.1.7 | ATSah_0_3G30710 | -
DXS_h_EXP_2: 1-deoxy-D-xylulose-5-phosphate_synthase | Pyruvate + H+, proton + Glyceraldehyde 3-phosphate + 33.4733 prot_G01084 → 1-Deoxy-D-xylulose_5-phosphate + CO2, carbon dioxide | chloroplast | 2.2.1.7 | ATSah_0_4G23620 | -
MEPCT_h: 2-C-methyl-D-erythritol 4-phosphate cytidylyltransferase | H+, proton + 2-C-Methyl-D-erythritol_4-phosphate + Cytidine triphosphate + 0.310545 prot_G00623 → Diphosphate, Pyrophosphate + 4-Cytidine_5-diphospho-2-C-methyl-D-erythritol | chloroplast | 2.7.7.60 | ATSah_0_2G12830 | -
MEPCT_h_REV: 2-C-methyl-D-erythritol_4-phosphate_cytidylyltransferase (reversible) | Diphosphate, Pyrophosphate + 4-Cytidine_5-diphospho-2-C-methyl-D-erythritol + 0.310545 prot_G00623 → H+, proton + 2-C-Methyl-D-erythritol_4-phosphate + Cytidine triphosphate | chloroplast | 2.7.7.60 | ATSah_0_2G12830 | -
R05637: 2-Phospho-4-(cytidine 5'-diphospho)-2-C-methyl-D-erythritol CMP-lyase (cyclizing) | 2-Phospho-4-cytidine_5-diphospho-2-C-methyl-D-erythritol + 2.29444 prot_G00125 → 2-C-Methyl-D-erythritol 2 4-cyclodiphosphate + Cytidine 5-monophosphate | chloroplast | 4.6.1.12 | ATSah_0_1G56630 | -
R01123_EXP_1: isopentenyl-diphosphate Delta3-Delta2-isomerase | [PR0101] Isopentenyl_diphosphate + 0.000254534 prot_G00687 → Dimethylallyl_diphosphate | chloroplast | 5.3.3.2 | ATSah_0_3G11860 | -
R01123_REV_EXP_1: isopentenyl-diphosphate Delta3-Delta2-isomerase (reversible) | Dimethylallyl_diphosphate + 0.000254534 prot_G00687 → [PR0101] Isopentenyl_diphosphate | chloroplast | 5.3.3.2 | ATSah_0_3G11860 | -
R01123_EXP_2: isopentenyl-diphosphate Delta3-Delta2-isomerase | [PR0101] Isopentenyl_diphosphate + 0.000259179 prot_G01479 → Dimethylallyl_diphosphate | chloroplast | 5.3.3.2 | ATSah_0_5G24080 | -
R01123_REV_EXP_2: isopentenyl-diphosphate Delta3-Delta2-isomerase (reversible) | Dimethylallyl_diphosphate + 0.000259179 prot_G01479 → [PR0101] Isopentenyl_diphosphate | chloroplast | 5.3.3.2 | ATSah_0_5G24080 | -

Genes: ATSah_0_2G27460, ATSah_0_5G60930, ATSah_0_3G30710, ATSah_0_4G23620, ATSah_0_2G12830, ATSah_0_3G11860, ATSah_0_5G24080, ATSah_0_1G56630